Pathway: Terpenoid backbone biosynthesis - Myroides sp. ZB35
KEGG pathway myz00900
Organism: Myroides sp. ZB35 (Prokaryotes > Bacteria > Bacteroidota > Myroides)
Projected from a reference pathway through KEGG orthologs, so not all of it need apply to this organism.
Only part of this genome's gene assignments is listed here.
Class: Metabolism > Metabolism of terpenoids and polyketides

Terpenoids, also known as isoprenoids, are a large class of natural products consisting of isoprene (C5) units. There are two biosynthetic pathways, the mevalonate pathway and the non-mevalonate pathway or the MEP/DOXP pathway, for the terpenoid building blocks: isopentenyl diphosphate (IPP) and dimethylallyl diphosphate (DMAPP). The action of prenyltransferases then generates higher-order building blocks: geranyl diphosphate (GPP), farsenyl diphosphate (FPP), and geranylgeranyl diphosphate (GGPP), which are the precursors of monoterpenoids (C10), sesquiterpenoids (C15), and diterpenoids (C20), respectively. Condensation of these building blocks gives rise to the precursors of sterols (C30) and carotenoids (C40). The MEP/DOXP pathway is absent in higher animals and fungi, but in green plants the MEP/DOXP and mevalonate pathways co-exist in separate cellular compartments. The MEP/DOXP pathway, operating in the plastids, is responsible for the formation of essential oil monoterpenes and linalyl acetate, some sesquiterpenes, diterpenes, and carotenoids and phytol. The mevalonate pathway, operating in the cytosol, gives rise to triterpenes, sterols, and most sesquiterpenes.

## C10-C20 isoprenoid biosynthesis, bacteria (module M00364, complete in this genome)
Step 1: Dimethylallyl diphosphate + Isopentenyl diphosphate => Geranyl diphosphate. Dimethylallyl diphosphate + Isopentenyl diphosphate <=> Diphosphate + Geranyl diphosphate (R01658, EC 2.5.1.1). Catalysed by geranylgeranyl diphosphate synthase, type II: BK054_07755.
Step 2: Geranyl diphosphate + Isopentenyl diphosphate => trans,trans-Farnesyl diphosphate. Geranyl diphosphate + Isopentenyl diphosphate <=> Diphosphate + trans,trans-Farnesyl diphosphate (R02003, EC 2.5.1.10). Catalysed by geranylgeranyl diphosphate synthase, type II: BK054_07755.
Step 3: trans,trans-Farnesyl diphosphate + Isopentenyl diphosphate => Geranylgeranyl diphosphate. trans,trans-Farnesyl diphosphate + Isopentenyl diphosphate <=> Diphosphate + Geranylgeranyl diphosphate (R02061, EC 2.5.1.29). Catalysed by geranylgeranyl diphosphate synthase, type II: BK054_07755.

## C5 isoprenoid biosynthesis, mevalonate pathway (module M00095, partly present)
Step 1: Acetyl-CoA <=> Acetoacetyl-CoA. 2 Acetyl-CoA <=> CoA + Acetoacetyl-CoA (R00238, EC 2.3.1.9). Catalysed by acetyl-CoA C-acetyltransferase: BK054_00945.
Step 2: Acetoacetyl-CoA + Acetyl-CoA => (S)-3-Hydroxy-3-methylglutaryl-CoA. (S)-3-Hydroxy-3-methylglutaryl-CoA + CoA <=> Acetyl-CoA + H2O + Acetoacetyl-CoA (R01978, EC 2.3.3.10). Catalysed by hydroxymethylglutaryl-CoA synthase: BK054_12010.
Step 3: (S)-3-Hydroxy-3-methylglutaryl-CoA => (R)-Mevalonate. Reaction R02082.
Step 4: (R)-Mevalonate => (R)-5-Phosphomevalonate. ATP + (R)-Mevalonate <=> ADP + (R)-5-Phosphomevalonate (R02245, EC 2.7.1.36). Catalysed by mevalonate kinase: BK054_07420.
Step 5: (R)-5-Phosphomevalonate => (R)-5-Diphosphomevalonate. Reaction R03245.
Step 6: (R)-5-Diphosphomevalonate => Isopentenyl diphosphate. ATP + (R)-5-Diphosphomevalonate <=> ADP + Orthophosphate + Isopentenyl diphosphate + CO2 (R01121, EC 4.1.1.33). Catalysed by diphosphomevalonate decarboxylase: BK054_07395.
Step 7: Isopentenyl diphosphate <=> Dimethylallyl diphosphate (R01123, EC 5.3.3.2). Catalysed by isopentenyl-diphosphate Delta-isomerase: BK054_01495.

## Further reactions
- (S)-3-Hydroxy-3-methylglutaryl-CoA <=> (R)-Mevalonate. (R)-Mevalonate + CoA + 2 NAD+ <=> (S)-3-Hydroxy-3-methylglutaryl-CoA + 2 NADH + 2 H+ (R02081, EC 1.1.1.88). Catalysed by hydroxymethylglutaryl-CoA reductase: BK054_07285.
- D-Glyceraldehyde 3-phosphate + Pyruvate <=> 1-Deoxy-D-xylulose 5-phosphate. Pyruvate + D-Glyceraldehyde 3-phosphate <=> 1-Deoxy-D-xylulose 5-phosphate + CO2 (R05636, EC 2.2.1.7). Catalysed by 1-deoxy-D-xylulose-5-phosphate synthase: BK054_07880.
- trans,trans-Farnesyl diphosphate => di-trans,poly-cis-Undecaprenyl diphosphate. trans,trans-Farnesyl diphosphate + 8 Isopentenyl diphosphate <=> di-trans,poly-cis-Undecaprenyl diphosphate + 8 Diphosphate (R06447, EC 2.5.1.31). Catalysed by undecaprenyl diphosphate synthase: BK054_08185.
- trans,trans-Farnesyl diphosphate => all-trans-Octaprenyl diphosphate. trans,trans-Farnesyl diphosphate + 5 Isopentenyl diphosphate <=> all-trans-Octaprenyl diphosphate + 5 Diphosphate (R09248, EC 2.5.1.90). Catalysed by octaprenyl-diphosphate synthase: BK054_04180.

## Modules complete in this genome
- C10-C20 isoprenoid biosynthesis, bacteria (M00364)
